PlantCoreMetabolism v1.3.0 (NAMlab/PlantEd): folatetransformations
Organism: an organism or community that the file does not name
30 reactions.

1. HOMOCYSMETB12-RXN:5-methyltetrahydrofolate--homocysteine S-methyltransferase (HOMOCYSMETB12_RXN_p_root), EC 2.1.1.13
   HOMO-CYS + 5-METHYL-THF => THF + MET  (plastid)

2. GLYOHMETRANS-RXN:NIL (GLYOHMETRANS_RXN_p_root), EC 2.1.2.1
   THF + SER <=> GLY + H2O + METHYLENE-THF  (plastid)

3. FORMYLTHFDEFORMYL-RXN:Formyltetrahydrofolate deformylase (FORMYLTHFDEFORMYL_RXN_p_root), EC 3.5.1.10
   H2O + 10-FORMYL-THF => H+ + FORMATE + THF  (plastid)

4. GLYOHMETRANS-RXN:NIL (GLYOHMETRANS_RXN_m_root), EC 2.1.2.1
   SER + THF <=> METHYLENE-THF + GLY + H2O  (mitochondrion)

5. GCVMULTI-RXN:NIL (GCVMULTI_RXN_m_root)
   THF + GLY + NAD => CARBON-DIOXIDE + AMMONIUM + METHYLENE-THF + NADH  (mitochondrion)

6. HOMOCYSMETB12-RXN:5-methyltetrahydrofolate--homocysteine S-methyltransferase (HOMOCYSMETB12_RXN_p_stem), EC 2.1.1.13
   HOMO-CYS + 5-METHYL-THF => THF + MET  (plastid)

7. GLYOHMETRANS-RXN:NIL (GLYOHMETRANS_RXN_p_stem), EC 2.1.2.1
   THF + SER <=> GLY + METHYLENE-THF + H2O  (plastid)

8. FORMYLTHFDEFORMYL-RXN:Formyltetrahydrofolate deformylase (FORMYLTHFDEFORMYL_RXN_p_stem), EC 3.5.1.10
   10-FORMYL-THF + H2O => FORMATE + H+ + THF  (plastid)

9. GLYOHMETRANS-RXN:NIL (GLYOHMETRANS_RXN_m_stem), EC 2.1.2.1
   SER + THF <=> METHYLENE-THF + GLY + H2O  (mitochondrion)

10. GCVMULTI-RXN:NIL (GCVMULTI_RXN_m_stem)
   THF + GLY + NAD => CARBON-DIOXIDE + AMMONIUM + METHYLENE-THF + NADH  (mitochondrion)

11. HOMOCYSMETB12-RXN:5-methyltetrahydrofolate--homocysteine S-methyltransferase (HOMOCYSMETB12_RXN_p_leaf), EC 2.1.1.13
   HOMO-CYS + 5-METHYL-THF => THF + MET  (plastid)

12. GLYOHMETRANS-RXN:NIL (GLYOHMETRANS_RXN_p_leaf), EC 2.1.2.1
   THF + SER <=> GLY + METHYLENE-THF + H2O  (plastid)

13. FORMYLTHFDEFORMYL-RXN:Formyltetrahydrofolate deformylase (FORMYLTHFDEFORMYL_RXN_p_leaf), EC 3.5.1.10
   10-FORMYL-THF + H2O => FORMATE + H+ + THF  (plastid)

14. GLYOHMETRANS-RXN:NIL (GLYOHMETRANS_RXN_m_leaf), EC 2.1.2.1
   SER + THF <=> METHYLENE-THF + GLY + H2O  (mitochondrion)

15. GCVMULTI-RXN:NIL (GCVMULTI_RXN_m_leaf)
   THF + GLY + NAD => CARBON-DIOXIDE + AMMONIUM + METHYLENE-THF + NADH  (mitochondrion)

16. HOMOCYSMETB12-RXN:5-methyltetrahydrofolate--homocysteine S-methyltransferase (HOMOCYSMETB12_RXN_c_root), EC 2.1.1.13
   HOMO-CYS + 5-METHYL-THF => MET + THF  (cytoplasm)

17. GLYOHMETRANS-RXN:NIL (GLYOHMETRANS_RXN_c_root), EC 2.1.2.1
   SER + THF <=> GLY + H2O + METHYLENE-THF  (cytoplasm)

18. 1.5.1.20-RXN:Methylenetetrahydrofolate reductase (NADPH) (1.5.1.20_RXN_c_root)
   H+ + NADH + METHYLENE-THF => 5-METHYL-THF + NAD  (cytoplasm)

19. METHYLENETHFDEHYDROG-NADP-RXN:Methylenetetrahydrofolate dehydrogenase (NADP+) (METHYLENETHFDEHYDROG_NADP_RXN_c_root), EC 1.5.1.5
   NADP + METHYLENE-THF => NADPH + 5-10-METHENYL-THF  (cytoplasm)

20. METHENYLTHFCYCLOHYDRO-RXN:Methenyltetrahydrofolate cyclohydrolase (METHENYLTHFCYCLOHYDRO_RXN_c_root), EC 3.5.4.9
   5-10-METHENYL-THF + H2O => H+ + 10-FORMYL-THF  (cytoplasm)

21. HOMOCYSMETB12-RXN:5-methyltetrahydrofolate--homocysteine S-methyltransferase (HOMOCYSMETB12_RXN_c_stem), EC 2.1.1.13
   HOMO-CYS + 5-METHYL-THF => MET + THF  (cytoplasm)

22. GLYOHMETRANS-RXN:NIL (GLYOHMETRANS_RXN_c_stem), EC 2.1.2.1
   SER + THF <=> METHYLENE-THF + GLY + H2O  (cytoplasm)

23. 1.5.1.20-RXN:Methylenetetrahydrofolate reductase (NADPH) (1.5.1.20_RXN_c_stem)
   H+ + NADH + METHYLENE-THF => 5-METHYL-THF + NAD  (cytoplasm)

24. METHYLENETHFDEHYDROG-NADP-RXN:Methylenetetrahydrofolate dehydrogenase (NADP+) (METHYLENETHFDEHYDROG_NADP_RXN_c_stem), EC 1.5.1.5
   NADP + METHYLENE-THF => NADPH + 5-10-METHENYL-THF  (cytoplasm)

25. METHENYLTHFCYCLOHYDRO-RXN:Methenyltetrahydrofolate cyclohydrolase (METHENYLTHFCYCLOHYDRO_RXN_c_stem), EC 3.5.4.9
   5-10-METHENYL-THF + H2O => H+ + 10-FORMYL-THF  (cytoplasm)

26. HOMOCYSMETB12-RXN:5-methyltetrahydrofolate--homocysteine S-methyltransferase (HOMOCYSMETB12_RXN_c_leaf), EC 2.1.1.13
   HOMO-CYS + 5-METHYL-THF => MET + THF  (cytoplasm)

27. GLYOHMETRANS-RXN:NIL (GLYOHMETRANS_RXN_c_leaf), EC 2.1.2.1
   SER + THF <=> METHYLENE-THF + GLY + H2O  (cytoplasm)

28. 1.5.1.20-RXN:Methylenetetrahydrofolate reductase (NADPH) (1.5.1.20_RXN_c_leaf)
   H+ + NADH + METHYLENE-THF => 5-METHYL-THF + NAD  (cytoplasm)

29. METHYLENETHFDEHYDROG-NADP-RXN:Methylenetetrahydrofolate dehydrogenase (NADP+) (METHYLENETHFDEHYDROG_NADP_RXN_c_leaf), EC 1.5.1.5
   NADP + METHYLENE-THF => NADPH + 5-10-METHENYL-THF  (cytoplasm)

30. METHENYLTHFCYCLOHYDRO-RXN:Methenyltetrahydrofolate cyclohydrolase (METHENYLTHFCYCLOHYDRO_RXN_c_leaf), EC 3.5.4.9
   5-10-METHENYL-THF + H2O => H+ + 10-FORMYL-THF  (cytoplasm)